De Novo Triacylglycerol Biosynthesis TG(20:0/i-24:0/22:0) (SMP0034399, PW035301)

Organism: Homo sapiens
Category: Metabolite Pathway / Metabolic

Summary:
A triglyceride (TG, triacylglycerol, TAG, or triacylglyceride) is an ester derived from glycerol and three fatty acids. Triglycerides are the main constituents of body fat in humans and other animals, as well as vegetable fat. They are also present in the blood to enable the bidirectional transference of adipose fat and blood glucose from the liver, and are a major component of human skin oils. (Wikipedia) De novo biosynthesis of triglycerides is also known as the phosphatidic acid pathway, and it is mainly associated with the liver and adipose tissue. All membrane-localized enzymes are coloured dark green in the image. First, dihydroxyacetone phosphate (or glycerone phosphate) from glycolysis is used by the cytosolic enzyme glycerol-3-phosphate dehydrogenase [NAD(+)] to synthesize sn-glycerol 3-phosphate. Second, the mitochondrial outer membrane enzyme glycerol-3-phosphate acyltransferase esterifies an acyl-group to the sn-1 position of sn-glycerol 3-phosphate to form 1-acyl-sn-glycerol 3-phosphate (lysophosphatidic acid or LPA). The next three steps are localized to the endoplasmic reticulum membrane. The enzyme 1-acyl-sn-glycerol-3-phosphate acyltransferase converts LPA into phosphatidic acid (1,2-diacyl-sn-glycerol 3-phosphate) by esterifying an acyl-group to the sn-2 position of the glycerol backbone. Next, magnesium-dependent phosphatidate phosphatase catalyzes the conversion of phosphatidic acid into diacylglycerol. Last, the enzyme diacylglycerol O-acyltransferase synthesizes triacylglycerol from diacylglycerol and a fatty acyl-CoA.

Reactions:
1. NADH + Dihydroxyacetone phosphate + Hydrogen Ion => NAD + Glycerol 3-phosphate; catalyst: Glycerol-3-phosphate dehydrogenase [NAD(+)], cytoplasmic (GPD1)
2. Eicosanoyl-CoA + Glycerol 3-phosphate => Coenzyme A + LPA(20:0/0:0); catalyst: Glycerol-3-phosphate acyltransferase 1, mitochondrial (GPAM)
3. Isotetracosanoyl-CoA + LPA(20:0/0:0) => Coenzyme A + PA(20:0/i-24:0); catalyst: 1-acyl-sn-glycerol-3-phosphate acyltransferase alpha (AGPAT1)
4. Water + PA(20:0/i-24:0) => DG(20:0/i-24:0/0:0) + Phosphate; catalyst: Phosphatidate phosphatase LPIN1 (LPIN1)
5. DG(20:0/i-24:0/0:0) + Docosanoyl-CoA => TG(20:0/i-24:0/22:0) + Coenzyme A; catalyst: Diacylglycerol O-acyltransferase 1 (DGAT1)

Linked pathways:
Glycolysis via Dihydroxyacetone phosphate

Proteins:
Glycerol-3-phosphate acyltransferase 1, mitochondrial (GPAM, Q9HCL2); Glycerol-3-phosphate dehydrogenase [NAD(+)], cytoplasmic (GPD1, P21695); 1-acyl-sn-glycerol-3-phosphate acyltransferase alpha (AGPAT1, Q99943); Diacylglycerol O-acyltransferase 1 (DGAT1, O75907); Phosphatidate phosphatase LPIN1 (LPIN1, Q14693)

Metabolites:
Coenzyme A; DG(20:0/i-24:0/0:0); Dihydroxyacetone phosphate; Docosanoyl-CoA; Eicosanoyl-CoA; Glycerol 3-phosphate; Hydrogen Ion; Isotetracosanoyl-CoA; LPA(20:0/0:0); NAD; NADH; PA(20:0/i-24:0); Phosphate; TG(20:0/i-24:0/22:0); Water

References:
PMID 18238778, PMID 21873652, PMID 16214399, PMID 8944226, PMID 24549054, PMID 7772607, PMID 14702039, PMID 17974005